SRR9275181.asm1 (Gibbons-Lab/2021_microbiome_course_data): Citric Acid Cycle
Organism: an organism or community that the file does not name
14 reactions and 14 genes.
The model file names no subsystems; reactions are grouped by the subsystem or pathway that their identifiers have in BiGG, VMH, KEGG or MetaCyc, so a group may be only a fragment of its pathway.

1. FRD, EC 1.3.5.1
   FADH2 + Fumarate → FAD + Succinate  (cytosol)
   Genes: k141_443_41

2. Succinyl-CoA synthetase (ADP-forming), EC 6.2.1.5
   ATP + CoA + Succinate ⇌ ADP + Phosphate + Succinyl-CoA  (cytosol)
   Genes: k141_443_22

3. Fumarate reductase
   Fumarate + Menaquinol 8 → Menaquinone 8 + Succinate  (cytosol)
   Genes: k141_443_41

4. Fumarate reductase, EC 1.3.99.1
   2-Demethylmenaquinol 8 + Fumarate → 2-Demethylmenaquinone 8 + Succinate  (cytosol)
   Genes: k141_443_41

5. Fumarase, EC 4.2.1.2
   Fumarate + H2O ⇌ L-Malate  (cytosol)
   Genes: k141_1444_275

6. Malate dehydrogenase, EC 1.1.1.299, 1.1.1.37
   L-Malate + NAD+ ⇌ H+ + NADH + Oxaloacetate  (cytosol)
   Genes: k141_1435_112

7. Citrate synthase, EC 2.3.3.1, 2.3.3.16, 2.3.3.3
   Acetyl-CoA + H2O + Oxaloacetate → Citrate + CoA + H+  (cytosol)
   Genes: k141_1401_85

8. Aconitate hydratase, EC 4.2.1.3
   Citrate ⇌ Isocitrate  (cytosol)
   Genes: k141_1401_83 or (k141_1163_86 and k141_1163_87)

9. Aconitase (half-reaction B, Isocitrate hydro-lyase), EC 4.2.1.3
   Cis-Aconitate + H2O ⇌ Isocitrate  (cytosol)
   Genes: k141_1401_83

10. Isocitrate dehydrogenase (NADP), EC 1.1.1.42
   Isocitrate + NADP+ ⇌ 2-Oxoglutarate + CO2 + NADPH  (cytosol)
   Genes: k141_1401_84

11. 2-Oxogluterate dehydrogenase, EC 1.2.1.52, 1.2.4.2, 1.8.1.4, 2.3.1.61
   2-Oxoglutarate + CoA + NAD+ → CO2 + NADH + Succinyl-CoA  (cytosol)
   Genes: k141_1243_115 or k141_443_30

12. MNXR84838
   2-Oxoglutarate + CoA + 2 Oxidized ferredoxin → CO2 + 2 Reduced ferredoxin + H+ + Succinyl-CoA  (cytosol)
   Genes: k141_376_35 and k141_376_36

13. Aconitase (half-reaction A, Citrate hydro-lyase), EC 4.2.1.3
   Citrate ⇌ Cis-Aconitate + H2O  (cytosol)
   Genes: k141_1401_83

14. Succinate dehydrogenase, EC 1.3.5.1
   FADH2 + Fumarate → FAD + Succinate  (cytosol)
   Genes: k141_376_105 or k141_443_41